AGORA2 Lactobacillus iners LactinV 09V1 c: Peptide metabolism
Organism: Lactobacillus iners LactinV 09V1 c
18 reactions and 2 genes.
Reactions are grouped by the subsystem they have in other AGORA2 strains.

1. Hydrolysis of L-alanyl-L-aspartate (ALAASP1c), EC 3.4.11.23
   L-alanyl-L-aspartate + H2O <=> L-alanine + L-aspartate  (cytoplasm)
   Genes: HMPREF9213_RS04110 or HMPREF9213_RS05120
   MetaNetX MNXR63966

2. Hydrolysis of L-alanyl-L-glutamine (ALAGLN1c), EC 3.4.11.23
   L-alanyl-L-glutamine + H2O <=> L-alanine + L-glutamine  (cytoplasm)
   Genes: HMPREF9213_RS04110 or HMPREF9213_RS05120
   MetaNetX MNXR63967

3. Hydrolysis of L-alanyl-L-glutamate (ALAGLU1c), EC 3.4.11.23
   L-alanyl-L-glutamate + H2O <=> L-alanine + L-glutamate  (cytoplasm)
   Genes: HMPREF9213_RS04110 or HMPREF9213_RS05120
   MetaNetX MNXR46338

4. Hydrolysis of L-alanylglycine (ALAGLY1c), EC 3.4.11.23
   L-alanylglycine + H2O <=> L-alanine + Glycine  (cytoplasm)
   Genes: HMPREF9213_RS04110 or HMPREF9213_RS05120
   MetaNetX MNXR63968

5. Hydrolysis of L-alanyl-L-histidine (ALAHIS1c), EC 3.4.11.23
   L-alanyl-L-histidine + H2O <=> L-alanine + L-histidine  (cytoplasm)
   Genes: HMPREF9213_RS04110 or HMPREF9213_RS05120
   MetaNetX MNXR63969

6. Hydrolysis of L-alanyl-L-leucine (ALALEU1c), EC 3.4.11.23
   L-alanyl-L-leucine + H2O <=> L-alanine + L-leucine  (cytoplasm)
   Genes: HMPREF9213_RS04110 or HMPREF9213_RS05120
   MetaNetX MNXR14387

7. Hydrolysis of L-alanyl-L-threonine (ALATHR1c), EC 3.4.11.23
   L-alanyl-L-threonine + H2O <=> L-alanine + L-threonine  (cytoplasm)
   Genes: HMPREF9213_RS04110 or HMPREF9213_RS05120
   MetaNetX MNXR80879

8. Hydrolysis of L-methionyl-L-alanine (METALA1c), EC 3.4.11.23
   H2O + L-methionyl-L-alanine <=> L-alanine + L-methionine  (cytoplasm)
   Genes: HMPREF9213_RS04110 or HMPREF9213_RS05120
   MetaNetX MNXR80876

9. Hydrolysis of Glycyl-L-methionine (GLYMET1c), EC 3.4.11.23
   Glycyl-L-methionine + H2O <=> Glycine + L-methionine  (cytoplasm)
   Genes: HMPREF9213_RS04110 or HMPREF9213_RS05120
   MetaNetX MNXR63965

10. Hydrolysis of Glycyl-L-asparagine (GLYASN1c), EC 3.4.11.23
   Glycyl-L-asparagine + H2O <=> L-asparagine + Glycine  (cytoplasm)
   Genes: HMPREF9213_RS04110 or HMPREF9213_RS05120
   MetaNetX MNXR63971

11. Hydrolysis of Glycyl-L-aspartate (GLYASP1c), EC 3.4.11.23
   Glycyl-L-aspartate + H2O <=> L-aspartate + Glycine  (cytoplasm)
   Genes: HMPREF9213_RS04110 or HMPREF9213_RS05120
   MetaNetX MNXR63975

12. Hydrolysis of Glycyl-L-glutamine (GLYGLN1c), EC 3.4.11.23
   Glycyl-L-glutamine + H2O <=> L-glutamine + Glycine  (cytoplasm)
   Genes: HMPREF9213_RS04110 or HMPREF9213_RS05120
   MetaNetX MNXR63972

13. Hydrolysis of Glycyl-L-glutamate (GLYGLU1c), EC 3.4.11.23
   Glycyl-L-glutamate + H2O <=> L-glutamate + Glycine  (cytoplasm)
   Genes: HMPREF9213_RS04110 or HMPREF9213_RS05120
   MetaNetX MNXR63973

14. Hydrolysis of Glycylleucine (GLYLEUHYDROc), EC 3.4.11.2
   Glycylleucine + H2O <=> Glycine + L-leucine  (cytoplasm)
   Genes: HMPREF9213_RS04110 or HMPREF9213_RS05120
   MetaNetX MNXR100349

15. Hydrolysis of Glycylphenylalanine (GLYPHEHYc), EC 3.4.11.2
   Glycylphenylalanine + H2O <=> Glycine + L-phenylalanine  (cytoplasm)
   Genes: HMPREF9213_RS04110 or HMPREF9213_RS05120
   MetaNetX MNXR100357

16. Hydrolysis of Prolylglycine (GLYPROPRO1c), EC 3.4.13.18
   Glycylproline + H2O <=> Glycine + L-proline  (cytoplasm)
   Genes: HMPREF9213_RS04110 or HMPREF9213_RS05120
   MetaNetX MNXR100360

17. Hydrolysis of Glycyl-L-tyrosine (GLYTYR1c), EC 3.4.11.23
   Glycyl-L-tyrosine + H2O <=> Glycine + L-tyrosine  (cytoplasm)
   Genes: HMPREF9213_RS04110 or HMPREF9213_RS05120
   MetaNetX MNXR29607

18. Gly-Cys aminopeptidase (AMPTASEGC)
   Gly-Cys + H2O => L-cysteine + Glycine  (cytoplasm)
   Genes: HMPREF9213_RS04110 or HMPREF9213_RS05120
   MetaNetX MNXR29604